HOT1A3_6OrMore_gapfill_model_SEED_model (wosnat/HOT1A3-model): Nitrogen metabolism
Organism: an organism or community that the file does not name
3 reactions and 1 gene.
The model file names no subsystems; reactions are grouped by the subsystem or pathway that their identifiers have in BiGG, VMH, KEGG or MetaCyc, so a group may be only a fragment of its pathway.

1. Cyanate C-N-lyase, EC 4.2.1.104
   H+ + H2CO3 + Cyanate <=> CO2 + Carbamate  (cytosol_0)
   Genes: ACZ81_RS07385

2. carbamate hydro-lyase, EC 3.5.1.110, 4.2.1.104
   2 H+ + Carbamate => CO2 + NH3  (cytosol_0)
   Genes: unknown gene

3. ammonia:ferricytochrome-c oxidoreductase, EC 1.7.2.2
   NH3 + 2 H2O + 6 Cytochrome c3+ => Nitrite + 8 H+ + 6 Cytochrome c2+  (cytosol_0)
   Genes: unknown gene